Phosphatidylcholine Biosynthesis PC(22:5(7Z,10Z,13Z,16Z,19Z)/20:5(5Z,8Z,11Z,14Z,17Z)) (PW168409)

Organism: Rattus norvegicus
Category: Metabolic
Propagated by homology from PW015830

Description:
Phosphatidylcholines (PC) are a class of phospholipids that incorporate a phosphocholine headgroup into a diacylglycerol backbone. They are the most abundant phospholipid in eukaryotic cell membranes and has both structural and signalling roles. In eukaryotes, there exist two phosphatidylcholine biosynthesis pathways: the Kennedy pathway and the methylation pathway. The Kennedy pathway begins with the direct phosphorylation of free choline into phosphocholine followed by conversion into CDP-choline and subsequently phosphatidylcholine. It is the major synthesis route in animals. The methylation pathway involves the 3 successive methylations of phosphatidylethanolamine to form phosphatidylcholine. The first reaction of the Kennedy pathway involves the cytosol-localized enzyme choline/ethanolamine kinase catalyzing the conversion of choline into phosphocholine. Second, choline-phosphate cytidylyltransferase, localized to the endoplasmic reticulum membrane, catalyzes the conversion of phosphocholine to CDP-choline. Last, choline/ethanolaminephosphotransferase catalyzes phosphatidylcholine biosynthesis from CDP-choline. It requires either magnesium or manganese ions as cofactors. A parallel Kennedy pathway forms phosphatidylethanolamine from ethanolamine - the only difference being a different enzyme, ethanolamine-phosphate cytidylyltransferase, catalyzing the second step. Phosphatidylethanolamine is also synthesized from phosphatidylserine in the mitochondrial membrane by phosphatidylserine decarboxylase. Phosphatidylethanolamine funnels into the methylation pathway in which phosphatidylethanolamine N-methyltransferase (PEMT) then catalyzes three sequential N-methylation steps to convert phosphatidylethanolamine to phosphatidylcholine. PEMT uses S-adenosyl-L-methionine as a methyl donor.

Proteins:
Ethanolamine-phosphate cytidylyltransferase (Pcyt2, Q6AZ30); Ethanolamine-phosphate cytidylyltransferase (Pcyt2, O88637); Phosphatidylethanolamine N-methyltransferase (Pemt, Q08388); Phosphatidylethanolamine N-methyltransferase (Pemt, Q5BK89); Choline-phosphate cytidylyltransferase; Choline/ethanolamine kinase; Choline/EthanolaminePhosphoTransferase

Genes in the diagram:
Pcyt1b, Etnk2, Selenoi, Pisd

Metabolites:
Adenosine diphosphate; Adenosine triphosphate; Carbon dioxide; CDP-Choline; CDP-ethanolamine; Choline; Cytidine monophosphate; Cytidine triphosphate; DG(22:5(7Z,10Z,13Z,16Z,19Z)/20:5(5Z,8Z,11Z,14Z,17Z)/0:0); Ethanolamine; Hydrogen Ion; O-Phosphoethanolamine; PC(22:5(7Z,10Z,13Z,16Z,19Z)/20:5(5Z,8Z,11Z,14Z,17Z)); PE(22:5(7Z,10Z,13Z,16Z,19Z)/20:5(5Z,8Z,11Z,14Z,17Z)); PE-NMe(22:5(7Z,10Z,13Z,16Z,19Z)/20:5(5Z,8Z,11Z,14Z,17Z)); PE-NMe2(22:5(7Z,10Z,13Z,16Z,19Z)/20:5(5Z,8Z,11Z,14Z,17Z)); Phosphorylcholine; PS(22:5(7Z,10Z,13Z,16Z,19Z)/20:5(5Z,8Z,11Z,14Z,17Z)); Pyrophosphate; S-Adenosylhomocysteine; S-Adenosylmethionine

Reactions among these elements:
1. Ethanolamine + Adenosine triphosphate => O-Phosphoethanolamine + Adenosine diphosphate + Hydrogen Ion; enzyme: Choline/ethanolamine kinase (Chka)
2. Cytidine triphosphate + O-Phosphoethanolamine => Pyrophosphate + CDP-ethanolamine; enzyme: Ethanolamine-phosphate cytidylyltransferase (Pcyt2)
3. CDP-ethanolamine + DG(22:5(7Z,10Z,13Z,16Z,19Z)/20:5(5Z,8Z,11Z,14Z,17Z)/0:0) => Cytidine monophosphate + PE(22:5(7Z,10Z,13Z,16Z,19Z)/20:5(5Z,8Z,11Z,14Z,17Z)); enzyme: Choline/ethanolaminephosphotransferase
4. S-Adenosylmethionine + PE(22:5(7Z,10Z,13Z,16Z,19Z)/20:5(5Z,8Z,11Z,14Z,17Z)) => S-Adenosylhomocysteine + PE-NMe(22:5(7Z,10Z,13Z,16Z,19Z)/20:5(5Z,8Z,11Z,14Z,17Z)); enzyme: Phosphatidylethanolamine N-methyltransferase
5. PE-NMe(22:5(7Z,10Z,13Z,16Z,19Z)/20:5(5Z,8Z,11Z,14Z,17Z)) + S-Adenosylmethionine => PE-NMe2(22:5(7Z,10Z,13Z,16Z,19Z)/20:5(5Z,8Z,11Z,14Z,17Z)) + S-Adenosylhomocysteine; enzyme: Phosphatidylethanolamine N-methyltransferase
6. S-Adenosylmethionine + PE-NMe2(22:5(7Z,10Z,13Z,16Z,19Z)/20:5(5Z,8Z,11Z,14Z,17Z)) => S-Adenosylhomocysteine + PC(22:5(7Z,10Z,13Z,16Z,19Z)/20:5(5Z,8Z,11Z,14Z,17Z)); enzyme: Phosphatidylethanolamine N-methyltransferase
7. Choline + Adenosine triphosphate => Phosphorylcholine + Adenosine diphosphate; enzyme: Choline/ethanolamine kinase (Chka)
8. Phosphorylcholine + Cytidine triphosphate + Hydrogen Ion => CDP-Choline + Pyrophosphate; enzyme: Choline-phosphate cytidylyltransferase (Pcyt1a)
9. CDP-Choline + DG(22:5(7Z,10Z,13Z,16Z,19Z)/20:5(5Z,8Z,11Z,14Z,17Z)/0:0) => Cytidine monophosphate + Hydrogen Ion + PC(22:5(7Z,10Z,13Z,16Z,19Z)/20:5(5Z,8Z,11Z,14Z,17Z)); enzyme: Choline/ethanolaminephosphotransferase
10. Phosphorylcholine => CDP-Choline; enzyme: Choline-phosphate cytidylyltransferase A (Pcyt2)
11. PS(22:5(7Z,10Z,13Z,16Z,19Z)/20:5(5Z,8Z,11Z,14Z,17Z)) => PE(22:5(7Z,10Z,13Z,16Z,19Z)/20:5(5Z,8Z,11Z,14Z,17Z)) + Carbon dioxide; enzyme: Phosphatidylserine decarboxylase